One subsystem of AGORA2 Escherichia coli O104 H4 str 11 03943, a genome-scale metabolic model of Escherichia coli O104 H4 str 11 03943, version 2.01: 5 reactions and 9 genes.

1. Propanoate:CoA ligase (AMP-forming) irreversible
   ATP + H+ + Propionate -> Propinol adenylate + Diphosphate  (cytosol)
   Genes: WP_000078239.1 or BAE63_RS10805

2. Propinol Adenylate:Coa Ligase (AMP-Forming) Ec:6.2.1.17 Ec:6.2.1.1
   Propinol adenylate + CoA <-> AMP + H+ + Propanoyl-CoA  (cytosol)
   Genes: BAE63_RS10805 or WP_000078239.1

3. ATP:(R)-Glycerate 3-Phosphotransferase Ec:2.7.1.31
   ATP + D-glycerate -> 3-Phospho-D-glycerate + ADP + H+  (cytosol)
   Genes: (BAE63_RS17530 or WP_001299416.1 or WP_000706355.1) or (BAE63_RS26255 or BAE63_RS15230 or WP_000789751.1)

4. Isocitrate:NADP+ Oxidoreductase (Decarboxylating) Ec:1.1.1.42
   Isocitrate + NADP+ <-> oxalatosuccinate(3-) + H+ + NADPH  (cytosol)
   Genes: BAE63_RS00890

5. Oxalosuccinate:NADP+ Oxidoreductase (Decarboxylating) Ec:1.1.1.42
   oxalatosuccinate(3-) + H+ -> 2-Oxoglutarate + CO2  (cytosol)
   Genes: BAE63_RS00890

Genes: BAE63_RS00890, BAE63_RS10805, WP_000078239.1, BAE63_RS17530, WP_001299416.1, WP_000706355.1, BAE63_RS26255, BAE63_RS15230, WP_000789751.1

Subsystem: Unassigned